One subsystem of Path2Models BMID000000140706, a genome-scale metabolic model of Uncultured methanogenic archaeon RC-I: 5 reactions and 3 genes.
The model assigns no subsystems; reactions are grouped by the KEGG pathway of their KEGG reaction, so a group may be only a fragment of its pathway. Arrows are two-way because the pipeline did not curate directions.

1. Acetyl-CoA:acetyl-CoA C-acetyltransferase, EC 2.3.1.16, 2.3.1.9
   CoA + acetoacetyl-CoA(4-) <=> 2 acetyl-CoA(4-)  (intracellular)
   Genes: RCI_RS12705

2. R02670, EC 1.11.1.21, 1.11.1.6
   2 H(+) + 2 hydrogen peroxide + 2 superoxide + Cinnavalininate <=> 2 3-hydroxyanthranilate + 4 dioxygen  (intracellular)
   Genes: RCI_RS10855

3. N-Formylanthranilate amidohydrolase, EC 3.5.1.9
   H2O + N-formylanthranilate <=> H(+) + anthranilate + formate  (intracellular)
   Genes: RCI_RS02830

4. N-Formyl-L-kynurenine amidohydrolase, EC 3.5.1.9
   H(+) + L-kynurenine zwitterion + formate <=> N-formyl-L-kynurenine zwitterion + H2O  (intracellular)
   Genes: RCI_RS02830

5. Aryl-formylamine amidohydrolase, EC 3.5.1.9
   H2O + 5-hydroxy-N-formylkynurenine <=> H(+) + 5-hydroxy-L-kynurenine + formate  (intracellular)
   Genes: RCI_RS02830

Genes: RCI_RS12705, RCI_RS10855, RCI_RS02830

Subsystem: Tryptophan metabolism